Biosynthesis of secondary metabolites - Kluyvera genomosp. 3 (part 2 of 3)
KEGG pathway kgn01110
Organism: Kluyvera genomosp. 3 (Prokaryotes > Bacteria > Enterobacteria > Kluyvera)
Derived from the reference map by orthology, which does not show that the pathway is active here.
Only part of this genome's gene assignments is listed here.

## Phenylalanine biosynthesis, chorismate => phenylpyruvate => phenylalanine (module M00024, complete in this genome)
(2) Prephenate <=> Phenylpyruvate. Prephenate <=> Phenylpyruvate + H2O + CO2 (R01373, EC 4.2.1.51). Catalysed by chorismate mutase / prephenate dehydratase: pheA.
(3) Phenylpyruvate <=> L-Phenylalanine. L-Phenylalanine + 2-Oxoglutarate <=> Phenylpyruvate + L-Glutamate (R00694, EC 2.6.1.1, 2.6.1.57, 2.6.1.9). Catalysed by aspartate aminotransferase: GY169_15605; histidinol-phosphate aminotransferase: hisC; aromatic-amino-acid transaminase: tyrB (GY169_21895).

## Cysteine biosynthesis, serine => cysteine (module M00021, complete in this genome)
(1) L-Serine <=> O-Acetyl-L-serine. L-Serine + Acetyl-CoA <=> O-Acetyl-L-serine + CoA (R00586, EC 2.3.1.30). Catalysed by serine O-acetyltransferase: cysE (GY169_01245).
(2) O-Acetyl-L-serine + Hydrogen sulfide <=> L-Cysteine. O-Acetyl-L-serine + Hydrogen sulfide <=> L-Cysteine + Acetate (R00897, EC 2.5.1.47). Catalysed by cysteine synthase: cysK (GY169_06545).

## C10-C20 isoprenoid biosynthesis, bacteria (module M00364, complete in this genome)
(1) Dimethylallyl diphosphate + Isopentenyl diphosphate <=> Geranyl diphosphate. Dimethylallyl diphosphate + Isopentenyl diphosphate <=> Diphosphate + Geranyl diphosphate (R01658, EC 2.5.1.1). Catalysed by farnesyl diphosphate synthase: ispA (GY169_18045).
(2) Geranyl diphosphate + Isopentenyl diphosphate <=> trans,trans-Farnesyl diphosphate. Geranyl diphosphate + Isopentenyl diphosphate <=> Diphosphate + trans,trans-Farnesyl diphosphate (R02003, EC 2.5.1.10). Catalysed by farnesyl diphosphate synthase: ispA.
(3) trans,trans-Farnesyl diphosphate + Isopentenyl diphosphate <=> Geranylgeranyl diphosphate. Reaction R02061.

## Ubiquinone biosynthesis, O2-independent, prokaryotes, chorismate (+ polyprenyl-PP) => ubiquinol (module M00989, partly present)
(1) Chorismate <=> 4-Hydroxybenzoate. Reaction R01302 (ubiC), as in step 1 of module M00117.
(2) 4-Hydroxybenzoate + all-trans-Polyprenyl diphosphate <=> 4-Hydroxy-3-polyprenylbenzoate. Reaction R05000 (ubiA), as in step 2 of module M00117.
(3) 4-Hydroxy-3-polyprenylbenzoate <=> 2-Polyprenylphenol. Reaction R04985 (ubiD, GY169_05115, GY169_07045), as in step 3 of module M00117.
(4) 2-Polyprenylphenol <=> 2-Polyprenyl-6-hydroxyphenol. 2-Polyprenylphenol + Prephenate + Acceptor <=> 2-Polyprenyl-6-hydroxyphenol + Phenylpyruvate + CO2 + Reduced acceptor (R13439, EC 1.97.1.15). Catalysed by 2-(all-trans-polyprenyl)phenol 6-hydroxylase (prephenate) UbiU: GY169_03190; 2-(all-trans-polyprenyl)phenol 6-hydroxylase (prephenate) UbiV: GY169_03185.
(5) 2-Polyprenyl-6-hydroxyphenol <=> 2-Polyprenyl-6-methoxyphenol. Reaction R08769 (ubiG), as in step 5 of module M00117.
(6) 2-Polyprenyl-6-methoxyphenol <=> 2-Methoxy-6-all-trans-polyprenyl-1,4-benzoquinol. 2-Polyprenyl-6-methoxyphenol + Prephenate + Acceptor <=> 2-Methoxy-6-all-trans-polyprenyl-1,4-benzoquinol + Phenylpyruvate + CO2 + Reduced acceptor (R13440, EC 1.97.1.15). Catalysed by 2-(all-trans-polyprenyl)phenol 6-hydroxylase (prephenate) UbiU: GY169_03190; 2-(all-trans-polyprenyl)phenol 6-hydroxylase (prephenate) UbiV: GY169_03185.
(7) 2-Methoxy-6-all-trans-polyprenyl-1,4-benzoquinol <=> 5-Methoxy-2-methyl-3-(all-trans-polyprenyl)benzene-1,4-diol. Reaction R09737 (ubiE), as in step 7 of module M00117.
(8) 5-Methoxy-2-methyl-3-(all-trans-polyprenyl)benzene-1,4-diol <=> 3-Demethylubiquinol. 5-Methoxy-2-methyl-3-(all-trans-polyprenyl)benzene-1,4-diol + Prephenate + Acceptor <=> 3-Demethylubiquinol + Phenylpyruvate + CO2 + Reduced acceptor (R13441, EC 1.97.1.15). Catalysed by 2-(all-trans-polyprenyl)phenol 6-hydroxylase (prephenate) UbiU: GY169_03190; 2-(all-trans-polyprenyl)phenol 6-hydroxylase (prephenate) UbiV: GY169_03185.
(9) 3-Demethylubiquinol <=> Ubiquinol. Reaction R12657 (ubiG), as in step 9 of module M00117.

## Lysine biosynthesis, DAP aminotransferase pathway, aspartate => lysine (module M00527, partly present)
(1) L-Aspartate <=> 4-Phospho-L-aspartate. Reaction R00480 (lysC, thrA, GY169_22945), as in step 1 of module M00018.
(2) 4-Phospho-L-aspartate <=> L-Aspartate 4-semialdehyde. Reaction R02291 (asd), as in step 2 of module M00018.
(3) L-Aspartate 4-semialdehyde <=> (2S,4S)-4-Hydroxy-2,3,4,5-tetrahydrodipicolinate. L-Aspartate 4-semialdehyde + Pyruvate <=> (2S,4S)-4-Hydroxy-2,3,4,5-tetrahydrodipicolinate + H2O (R10147, EC 4.3.3.7). Catalysed by 4-hydroxy-tetrahydrodipicolinate synthase: dapA (GY169_06370).
(4) (2S,4S)-4-Hydroxy-2,3,4,5-tetrahydrodipicolinate <=> 2,3,4,5-Tetrahydrodipicolinate. 2,3,4,5-Tetrahydrodipicolinate + NAD+ + H2O <=> (2S,4S)-4-Hydroxy-2,3,4,5-tetrahydrodipicolinate + NADH + H+ (R04198, EC 1.17.1.8). Catalysed by 4-hydroxy-tetrahydrodipicolinate reductase: dapB (GY169_19890). Alternatively: 2,3,4,5-Tetrahydrodipicolinate + NADP+ + H2O <=> (2S,4S)-4-Hydroxy-2,3,4,5-tetrahydrodipicolinate + NADPH + H+ (R04199, EC 1.17.1.8). Catalysed by 4-hydroxy-tetrahydrodipicolinate reductase: dapB.
(5) 2,3,4,5-Tetrahydrodipicolinate <=> LL-2,6-Diaminoheptanedioate. Reaction R07613.
(6) LL-2,6-Diaminoheptanedioate <=> meso-2,6-Diaminoheptanedioate (R02735, EC 5.1.1.7). Catalysed by diaminopimelate epimerase: dapF (GY169_22510).
(7) meso-2,6-Diaminoheptanedioate <=> L-Lysine. meso-2,6-Diaminoheptanedioate <=> L-Lysine + CO2 (R00451, EC 4.1.1.20). Catalysed by diaminopimelate decarboxylase: lysA (GY169_04630).

## Ornithine-ammonia cycle (module M00978, partly present)
(1) Ammonia <=> L-Glutamine. ATP + L-Glutamate + Ammonia <=> ADP + Orthophosphate + L-Glutamine (R00253, EC 6.3.1.2). Catalysed by glutamine synthetase: glnA (GY169_23225).
(2) L-Glutamine <=> Carbamoyl phosphate. 2 ATP + L-Glutamine + HCO3- + H2O <=> 2 ADP + Orthophosphate + L-Glutamate + Carbamoyl phosphate (R00575, EC 6.3.5.5). Catalysed by carbamoyl-phosphate synthase large subunit: carB (GY169_19880); carbamoyl-phosphate synthase small subunit: carA (GY169_19885).
(3) Carbamoyl phosphate <=> L-Citrulline. Carbamoyl phosphate + L-Ornithine <=> Orthophosphate + L-Citrulline (R01398, EC 2.1.3.3). Catalysed by ornithine carbamoyltransferase: argF (GY169_20890).
(4) L-Citrulline <=> N-(L-Arginino)succinate. ATP + L-Citrulline + L-Aspartate <=> AMP + Diphosphate + N-(L-Arginino)succinate (R01954, EC 6.3.4.5). Catalysed by argininosuccinate synthase: argG (GY169_03115).
(5) N-(L-Arginino)succinate <=> L-Arginine. N-(L-Arginino)succinate <=> Fumarate + L-Arginine (R01086, EC 4.3.2.1). Catalysed by argininosuccinate lyase: argH (GY169_22840).
(6) L-Arginine <=> CO2 + Ammonia. Reaction R13308.

## Trehalose biosynthesis, D-glucose-1P => trehalose (module M00565, partly present)
(1) D-Glucose 1-phosphate <=> ADP-glucose. ATP + D-Glucose 1-phosphate <=> Diphosphate + ADP-glucose (R00948, EC 2.7.7.27). Catalysed by glucose-1-phosphate adenylyltransferase: glgC (GY169_02020).
(2) ADP-glucose <=> Amylose. ADP-glucose + Amylose <=> ADP + Amylose (R02421, EC 2.4.1.21). Catalysed by starch synthase: glgA (GY169_02025).
(3) Amylose <=> Starch (R02110, EC 2.4.1.18). Catalysed by 1,4-alpha-glucan branching enzyme: glgB (GY169_02010).
(4) Starch <=> Maltodextrin. Reaction R11261.
(5) Maltodextrin <=> 1-alpha-D-[(1->4)-alpha-D-Glucosyl](n-1)-alpha-D-glucopyranoside. Reaction R01824.
(6) 1-alpha-D-[(1->4)-alpha-D-Glucosyl](n-1)-alpha-D-glucopyranoside <=> alpha,alpha-Trehalose. Reaction R11256.

## dTDP-L-Rha biosynthesis, Glc-1P => dTDP-L-Rha (module M00793, partly present)
(1) D-Glucose 1-phosphate <=> dTDP-glucose. dTTP + D-Glucose 1-phosphate <=> Diphosphate + dTDP-glucose (R02328, EC 2.7.7.24). Catalysed by glucose-1-phosphate thymidylyltransferase: rfbA (GY169_22615).
(2) dTDP-glucose <=> dTDP-4-oxo-6-deoxy-D-glucose. dTDP-glucose <=> dTDP-4-oxo-6-deoxy-D-glucose + H2O (R06513, EC 4.2.1.46). Catalysed by dTDP-glucose 4,6-dehydratase: rffG (GY169_22620).
(3) dTDP-4-oxo-6-deoxy-D-glucose <=> dTDP-4-dehydro-beta-L-rhamnose. Reaction R06514.
(4) dTDP-4-dehydro-beta-L-rhamnose <=> dTDP-L-rhamnose. Reaction R02777.

## Further reactions
* 3-Oxo-OPC8-CoA <=> OPC6-CoA. OPC6-CoA + Acetyl-CoA <=> CoA + 3-Oxo-OPC8-CoA (R07891, EC 2.3.1.16). Catalysed by acetyl-CoA acyltransferase: fadI (GY169_06905), fadA (GY169_22350).
* 3-Oxo-OPC6-CoA <=> OPC4-CoA. OPC4-CoA + Acetyl-CoA <=> CoA + 3-Oxo-OPC6-CoA (R07895, EC 2.3.1.16). Catalysed by acetyl-CoA acyltransferase: fadI, fadA.
* 3-Oxo-OPC4-CoA <=> (+)-7-Isojasmonic acid CoA. (+)-7-Isojasmonic acid CoA + Acetyl-CoA <=> CoA + 3-Oxo-OPC4-CoA (R07899, EC 2.3.1.16). Catalysed by acetyl-CoA acyltransferase: fadI, fadA.
* Acetyl-CoA <=> Acetoacetyl-CoA. 2 Acetyl-CoA <=> CoA + Acetoacetyl-CoA (R00238, EC 2.3.1.16, 2.3.1.9). Catalysed by acetyl-CoA C-acetyltransferase: GY169_04555; acetyl-CoA acyltransferase: fadI, fadA.
* trans-Anhydromevalonate 5-phosphate <=> Isopentenyl phosphate. trans-Anhydromevalonate 5-phosphate <=> Isopentenyl phosphate + CO2 (R12895, EC 4.1.1.126). Catalysed by flavin prenyltransferase: GY169_05115, GY169_07045.
* 2-Phosphoglycolate <=> Glycolate. 2-Phosphoglycolate + H2O <=> Glycolate + Orthophosphate (R01334, EC 3.1.3.18). Catalysed by phosphoglycolate phosphatase: gph (GY169_02215).
* Glyoxylate + L-Glutamate <=> 2-Oxoglutarate + Glycine. Glycine + 2-Oxoglutarate <=> Glyoxylate + L-Glutamate (R00372, EC 2.6.1.-). Catalysed by 2-aminoadipate transaminase: GY169_03855.
* Glycine <=> L-Serine. 5,10-Methylenetetrahydrofolate + Glycine + H2O <=> Tetrahydrofolate + L-Serine (R00945, EC 2.1.2.1). Catalysed by glycine hydroxymethyltransferase: GY169_05915.
* Hydroxypyruvate <=> D-Glycerate. D-Glycerate + NAD+ <=> Hydroxypyruvate + NADH + H+ (R01388, EC 1.1.1.81). Catalysed by glyoxylate/hydroxypyruvate/2-ketogluconate reductase: ghrB (GY169_01485); glyoxylate/hydroxypyruvate reductase: ghrA (GY169_14890).
* Hydroxypyruvate <=> D-Glycerate. D-Glycerate + NADP+ <=> Hydroxypyruvate + NADPH + H+ (R01392, EC 1.1.1.79, 1.1.1.81). Catalysed by glyoxylate/hydroxypyruvate/2-ketogluconate reductase: ghrB; glyoxylate/hydroxypyruvate reductase: ghrA.
* Glycine <=> Ammonia. Glycine + Tetrahydrofolate + NAD+ <=> 5,10-Methylenetetrahydrofolate + Ammonia + CO2 + NADH + H+ (R01221, EC 1.4.1.27). Catalysed by glycine cleavage system P protein (glycine dehydrogenase): gcvP (GY169_04260); dihydrolipoyl dehydrogenase: lpdA (GY169_19425); glycine cleavage system T protein (aminomethyltransferase): gcvT (GY169_04250); glycine cleavage system H protein: gcvH (GY169_04255).
* 3,4-Dihydroxy-L-phenylalanine <=> 4,5-seco-Dopa. 3,4-Dihydroxy-L-phenylalanine + Oxygen <=> 4,5-seco-Dopa (R08836, EC 1.13.11.-). Catalysed by 4,5-DOPA dioxygenase extradiol: ygiD (GY169_03635).
* D-Fructose 6-phosphate <=> D-Mannose 6-phosphate. D-Mannose 6-phosphate <=> D-Fructose 6-phosphate (R00772, EC 5.3.1.8). Catalysed by mannose-6-phosphate isomerase: manA (GY169_12395).
* D-Mannose 6-phosphate <=> D-Mannose 1-phosphate (R01818, EC 5.4.2.8). Catalysed by phosphomannomutase: cpsG (GY169_08410).
* D-Mannose 1-phosphate <=> GDP-mannose. GTP + D-Mannose 1-phosphate <=> Diphosphate + GDP-mannose (R00885, EC 2.7.7.13). Catalysed by mannose-1-phosphate guanylyltransferase: cpsB (GY169_08405).
* Indoleglycerol phosphate <=> Indole. Indoleglycerol phosphate <=> Indole + D-Glyceraldehyde 3-phosphate (R02340, EC 4.2.1.20). Catalysed by tryptophan synthase alpha chain: trpA; tryptophan synthase beta chain: trpB.
* L-Methionine <=> S-Adenosyl-L-methionine. Orthophosphate + Diphosphate + S-Adenosyl-L-methionine <=> ATP + L-Methionine + H2O (R00177, EC 2.5.1.6). Catalysed by S-adenosylmethionine synthetase: metK (GY169_04085).
* Prephenate <=> L-Arogenate. Oxaloacetate + L-Arogenate <=> L-Aspartate + Prephenate (R01731, EC 2.6.1.57). Catalysed by aromatic-amino-acid transaminase: tyrB.
* L-Arogenate <=> L-Phenylalanine. L-Arogenate <=> L-Phenylalanine + H2O + CO2 (R00691, EC 4.2.1.51). Catalysed by chorismate mutase / prephenate dehydratase: pheA.
* 3-Dehydroshikimate <=> 3,4-Dihydroxybenzoate. 3-Dehydroshikimate <=> 3,4-Dihydroxybenzoate + H2O (R01627, EC 4.2.1.118). Catalysed by 3-dehydroshikimate dehydratase: GY169_13005.
* L-Lysine <=> Cadaverine. L-Lysine <=> Cadaverine + CO2 (R00462, EC 4.1.1.18). Catalysed by lysine decarboxylase: cadA (GY169_05895), GY169_19055.
* L-Glutamate + L-Cysteine => gamma-L-Glutamyl-L-cysteine. ATP + L-Glutamate + L-Cysteine <=> ADP + Orthophosphate + gamma-L-Glutamyl-L-cysteine (R00894, EC 6.3.2.2). Catalysed by glutamate---cysteine ligase: gshA (GY169_05330).
* trans,trans-Farnesyl diphosphate <=> di-trans,poly-cis-Undecaprenyl diphosphate. trans,trans-Farnesyl diphosphate + 8 Isopentenyl diphosphate <=> di-trans,poly-cis-Undecaprenyl diphosphate + 8 Diphosphate (R06447, EC 2.5.1.31). Catalysed by undecaprenyl diphosphate synthase: ispU (GY169_19120).
* trans,trans-Farnesyl diphosphate <=> all-trans-Octaprenyl diphosphate. trans,trans-Farnesyl diphosphate + 5 Isopentenyl diphosphate <=> all-trans-Octaprenyl diphosphate + 5 Diphosphate (R09248, EC 2.5.1.90). Catalysed by octaprenyl-diphosphate synthase: ispB (GY169_03035).
* Acyl-carrier protein + Malonyl-CoA <=> Malonyl-[acyl-carrier protein]. Malonyl-CoA + Acyl-carrier protein <=> CoA + Malonyl-[acyl-carrier protein] (R01626, EC 2.3.1.39). Catalysed by [acyl-carrier-protein] S-malonyltransferase: fabD (GY169_14615).
* Acetyl-CoA <=> Malonyl-CoA. ATP + Acetyl-CoA + HCO3- <=> ADP + Orthophosphate + Malonyl-CoA (R00742, EC 6.4.1.2). Catalysed by acetyl-CoA carboxylase, biotin carboxylase subunit: accC (GY169_02730); acetyl-CoA carboxylase carboxyl transferase subunit alpha: accA (GY169_19065); acetyl-CoA carboxylase carboxyl transferase subunit beta: accD (GY169_07005); acetyl-CoA carboxylase biotin carboxyl carrier protein: accB (GY169_02735).
* Acetate <=> Acetyl-CoA. ATP + Acetate + CoA <=> AMP + Diphosphate + Acetyl-CoA (R00235, EC 6.2.1.1). Catalysed by acetyl-CoA synthetase: acs (GY169_21770).
* Propanoyl-CoA + Acetyl-CoA <=> 2-Methylacetoacetyl-CoA. Propanoyl-CoA + Acetyl-CoA <=> CoA + 2-Methylacetoacetyl-CoA (R00927, EC 2.3.1.16). Catalysed by acetyl-CoA acyltransferase: fadI, fadA.
* cis-beta-D-Glucosyl-2-hydroxycinnamate <=> cis-2-Hydroxycinnamate. cis-beta-D-Glucosyl-2-hydroxycinnamate + H2O <=> cis-2-Hydroxycinnamate + D-Glucose (R04998, EC 3.2.1.21). Catalysed by beta-glucosidase: bglX (GY169_08050), GY169_13525.
* Malonyl-CoA <=> Dodecanoyl-[acyl-carrier protein]. Malonyl-CoA + Acetyl-CoA <=> Dodecanoyl-[acyl-carrier protein] (R11671). Catalysed by 3-oxoacyl-[acyl-carrier protein] reductase: GY169_09915, fabG (GY169_14610), GY169_15125, fabG (GY169_15315); enoyl-[acyl-carrier protein] reductase I: fabI (GY169_13305); [acyl-carrier-protein] S-malonyltransferase: fabD.
* L-Aspartate <=> Oxaloacetate. L-Aspartate + 2-Oxoglutarate <=> Oxaloacetate + L-Glutamate (R00355, EC 2.6.1.1). Catalysed by aspartate aminotransferase: GY169_15605.
* Oxaloacetate <=> Phosphoenolpyruvate. ATP + Oxaloacetate <=> ADP + Phosphoenolpyruvate + CO2 (R00341, EC 4.1.1.49). Catalysed by phosphoenolpyruvate carboxykinase (ATP): pckA (GY169_02130).
* Phosphoenolpyruvate + Glycerone <=> Pyruvate + Glycerone phosphate (R01012, EC 2.7.1.121). Catalysed by phosphoenolpyruvate---glycerone phosphotransferase subunit DhaK: GY169_22695, dhaK (GY169_22720).
* Pyruvate <=> Phosphoenolpyruvate. ATP + Pyruvate + H2O <=> AMP + Phosphoenolpyruvate + Orthophosphate (R00199, EC 2.7.9.2). Catalysed by pyruvate, water dikinase: ppsA (GY169_10805).
* Pyruvate <=> Phosphoenolpyruvate. ATP + Pyruvate <=> ADP + Phosphoenolpyruvate (R00200, EC 2.7.1.40). Catalysed by pyruvate kinase: pyk (GY169_09445), pykF (GY169_13020).
* Pyruvate <=> Acetyl-CoA. Pyruvate + CoA + NAD+ <=> Acetyl-CoA + CO2 + NADH + H+ (R00209, EC 1.2.1.104). Catalysed by pyruvate dehydrogenase E1 component: aceE (GY169_19435); dihydrolipoyl dehydrogenase: lpdA; pyruvate dehydrogenase E2 component (dihydrolipoyllysine-residue acetyltransferase): aceF (GY169_19430).
* Pyruvate <=> Acetyl-CoA. 2 Reduced ferredoxin + Acetyl-CoA + CO2 + 2 H+ <=> 2 Oxidized ferredoxin + Pyruvate + CoA (R01196, EC 1.2.7.1). Catalysed by pyruvate-ferredoxin/flavodoxin oxidoreductase: nifJ (GY169_12940).
* 4-Coumarate <=> 4-Hydroxystyrene. 4-Coumarate <=> 4-Hydroxystyrene + CO2 (R02952, EC 4.1.1.102). Catalysed by flavin prenyltransferase: GY169_05115, GY169_07045.
* Sinapyl alcohol <=> Syringyl lignin (R03919, EC 1.11.1.21). Catalysed by catalase-peroxidase: katG (GY169_22900).
* Dopamine <=> 3,4-Dihydroxyphenylacetaldehyde. Dopamine + H2O + Oxygen <=> 3,4-Dihydroxyphenylacetaldehyde + Ammonia + Hydrogen peroxide (R04300, EC 1.4.3.21). Catalysed by primary-amine oxidase: tynA (GY169_11985).
* L-Tyrosine <=> 3-(4-Hydroxyphenyl)pyruvate. L-Tyrosine + 2-Oxoglutarate <=> 3-(4-Hydroxyphenyl)pyruvate + L-Glutamate (R00734, EC 2.6.1.1, 2.6.1.57, 2.6.1.9). Catalysed by aspartate aminotransferase: GY169_15605; histidinol-phosphate aminotransferase: hisC; aromatic-amino-acid transaminase: tyrB.
* Coniferyl alcohol <=> Guaiacyl lignin (R02596, EC 1.11.1.21). Catalysed by catalase-peroxidase: katG.
* 4-Coumaryl alcohol <=> p-Hydroxyphenyl lignin (R04007, EC 1.11.1.21). Catalysed by catalase-peroxidase: katG.
* Dimethylallyl diphosphate <=> tRNA containing 6-isopentenyladenosine. Dimethylallyl diphosphate + tRNA adenine <=> Diphosphate + tRNA containing 6-isopentenyladenosine (R01122, EC 2.5.1.75). Catalysed by tRNA dimethylallyltransferase: miaA (GY169_21365).
* Dimethylallyl diphosphate <=> 1-Hydroxy-2-methyl-2-butenyl 4-diphosphate. Dimethylallyl diphosphate + 2 Oxidized ferredoxin + H2O <=> 1-Hydroxy-2-methyl-2-butenyl 4-diphosphate + 2 Reduced ferredoxin + 2 H+ (R08210, EC 1.17.7.4). Catalysed by 4-hydroxy-3-methylbut-2-en-1-yl diphosphate reductase: ispH.
* Menaquinone <=> Menaquinol. Menaquinone + H+ + NADH <=> Menaquinol + NAD+ (R02964, EC 1.6.5.2). Catalysed by NAD(P)H dehydrogenase (quinone): wrbA (GY169_14980); NAD(P)H dehydrogenase (quinone): GY169_21160.
* Isochorismate <=> (2S,3S)-2,3-Dihydro-2,3-dihydroxybenzoate. Isochorismate + H2O <=> (2S,3S)-2,3-Dihydro-2,3-dihydroxybenzoate + Pyruvate (R03037, EC 3.3.2.1). Catalysed by bifunctional isochorismate lyase / aryl carrier protein: GY169_17195.
* (2S,3S)-2,3-Dihydro-2,3-dihydroxybenzoate <=> 2,3-Dihydroxybenzoate. (2S,3S)-2,3-Dihydro-2,3-dihydroxybenzoate + NAD+ <=> 2,3-Dihydroxybenzoate + NADH + H+ (R01505, EC 1.3.1.28). Catalysed by 2,3-dihydro-2,3-dihydroxybenzoate dehydrogenase: dhbA (GY169_17190).
* 2,3-Dihydroxybenzoate <=> Enterochelin. 6 ATP + 3 2,3-Dihydroxybenzoate + 3 L-Serine <=> Enterochelin + 6 AMP + 6 Diphosphate (R07644, EC 6.3.2.14). Catalysed by bifunctional isochorismate lyase / aryl carrier protein: GY169_17195; enterobactin synthetase component D / holo-[acyl-carrier protein] synthase: entD (GY169_17260); 2,3-dihydroxybenzoate---[aryl-carrier protein] ligase: entE (GY169_17200); L-serine---[L-seryl-carrier protein] ligase: entF (GY169_17240).
* Phylloquinol <=> Phylloquinone. Phylloquinone + NADH + H+ <=> Phylloquinol + NAD+ (R03816, EC 1.6.5.2). Catalysed by NAD(P)H dehydrogenase (quinone): wrbA; NAD(P)H dehydrogenase (quinone): GY169_21160.
* L-Valine <=> 3-Methyl-2-oxobutanoic acid. L-Valine + Pyruvate <=> 3-Methyl-2-oxobutanoic acid + L-Alanine (R01215, EC 2.6.1.66). Catalysed by valine--pyruvate aminotransferase: avtA (GY169_01365); alanine-synthesizing transaminase: alaA (GY169_07175).
* 2-Oxoglutarate <=> Succinyl-CoA. 2-Oxoglutarate + CoA + NAD+ <=> Succinyl-CoA + CO2 + NADH + H+ (R08549, EC 1.2.1.105). Catalysed by 2-oxoglutarate dehydrogenase E1 component: sucA (GY169_16740); dihydrolipoyl dehydrogenase: lpdA; 2-oxoglutarate dehydrogenase E2 component (dihydrolipoamide succinyltransferase): odhB (GY169_16735).
* L-Glutamate <=> 2-Oxoglutarate. 2 L-Glutamate + NADP+ <=> L-Glutamine + 2-Oxoglutarate + NADPH + H+ (R00114, EC 1.4.1.13). Catalysed by glutamate synthase (NADPH) large chain: gltB (GY169_02920); glutamate synthase (NADPH) small chain: gltD (GY169_02915).
* L-Glutamate <=> L-Glutamyl 5-phosphate. ATP + L-Glutamate <=> ADP + L-Glutamyl 5-phosphate (R00239, EC 2.7.2.11). Catalysed by glutamate 5-kinase: proB (GY169_18775).
* L-Glutamate <=> N-Acetyl-L-glutamate. Acetyl-CoA + L-Glutamate <=> CoA + N-Acetyl-L-glutamate (R00259, EC 2.3.1.1). Catalysed by amino-acid N-acetyltransferase: argA (GY169_04755).
* N-Acetyl-L-glutamate <=> N-Acetyl-L-glutamate 5-phosphate. ATP + N-Acetyl-L-glutamate <=> ADP + N-Acetyl-L-glutamate 5-phosphate (R02649, EC 2.7.2.8). Catalysed by acetylglutamate kinase: argB (GY169_22845).
* L-Glutamate + L-Aspartate 4-semialdehyde <=> 2-Oxoglutarate + L-2,4-Diaminobutanoate (R06977, EC 2.6.1.76). Catalysed by diaminobutyrate-2-oxoglutarate transaminase: GY169_10430.
* Links L-2,4-Diaminobutanoate and 1,3-Diaminopropane. L-2,4-Diaminobutanoate <=> 1,3-Diaminopropane + CO2 (R07650, EC 4.1.1.86). Catalysed by L-2,4-diaminobutyrate decarboxylase: GY169_10435.
* Uroporphyrinogen I <=> Coproporphyrinogen I. Uroporphyrinogen I <=> Coproporphyrinogen I + 4 CO2 (R04972, EC 4.1.1.37). Catalysed by uroporphyrinogen decarboxylase: hemE.
* Heme <=> Heme O. Heme + H2O + trans,trans-Farnesyl diphosphate <=> Heme O + Diphosphate (R07411, EC 2.5.1.141). Catalysed by heme o synthase: cyoE (GY169_17960).
* 3-Phospho-D-glycerate <=> 3-Phospho-D-glyceroyl phosphate. ATP + 3-Phospho-D-glycerate <=> ADP + 3-Phospho-D-glyceroyl phosphate (R01512, EC 2.7.2.3). Catalysed by phosphoglycerate kinase: pgk (GY169_04175).
* 3-Phospho-D-glycerate <=> 3-Phosphonooxypyruvate. 3-Phospho-D-glycerate + NAD+ <=> 3-Phosphonooxypyruvate + NADH + H+ (R01513, EC 1.1.1.95). Catalysed by D-3-phosphoglycerate dehydrogenase / 2-oxoglutarate reductase: serA (GY169_04210).
* L-Serine <=> Pyruvate. L-Serine <=> Pyruvate + Ammonia (R00220, EC 4.3.1.17, 4.3.1.19). Catalysed by L-serine dehydratase: GY169_04910, sdaA (GY169_09680); threonine dehydratase: ilvA (GY169_22750).
* L-Serine <=> O-Phospho-L-serine. O-Phospho-L-serine + H2O <=> L-Serine + Orthophosphate (R00582, EC 3.1.3.3). Catalysed by phosphoserine phosphatase: serB (GY169_20230).
* O-Phospho-L-serine <=> 3-Phosphonooxypyruvate. O-Phospho-L-serine + 2-Oxoglutarate <=> 3-Phosphonooxypyruvate + L-Glutamate (R04173, EC 2.6.1.52). Catalysed by phosphoserine aminotransferase: serC (GY169_15710).
* L-Serine <=> L-Cysteine. L-Serine + Hydrogen sulfide <=> L-Cysteine + H2O (R00891, EC 4.2.1.22). Catalysed by cystathionine beta-synthase: GY169_03935.
* L-Serine <=> L-Cystathionine. L-Serine + L-Homocysteine <=> L-Cystathionine + H2O (R01290, EC 4.2.1.22). Catalysed by cystathionine beta-synthase: GY169_03935.
* L-Cystathionine <=> L-Cysteine. L-Cystathionine + H2O <=> L-Cysteine + Ammonia + 2-Oxobutanoate (R01001, EC 4.4.1.1). Catalysed by cystathionine gamma-lyase: GY169_03940.
* L-Cystathionine <=> L-Homocysteine. L-Cystathionine + H2O <=> L-Homocysteine + Ammonia + Pyruvate (R01286, EC 4.4.1.13). Catalysed by cysteine-S-conjugate beta-lyase: metC (GY169_03785), metC (GY169_06155); cysteine-S-conjugate beta-lyase: GY169_03285, GY169_12415.
* L-Homocysteine <=> L-Methionine. 5-Methyltetrahydrofolate + L-Homocysteine <=> Tetrahydrofolate + L-Methionine (R00946, EC 2.1.1.13). Catalysed by 5-methyltetrahydrofolate--homocysteine methyltransferase: metH (GY169_22105).
* 2-(2'-Methylthio)ethylmalic acid <=> 3-(2'-Methylthio)ethylmalic acid (R08620, EC 4.2.1.170). Catalysed by 3-isopropylmalate/(R)-2-methylmalate dehydratase large subunit: leuC.
* 2-Oxo-5-methylthiopentanoic acid <=> Homomethionine. 2-Oxo-5-methylthiopentanoic acid + L-Amino acid <=> Homomethionine + 2-Oxo acid (R08622, EC 2.6.1.-). Catalysed by branched-chain amino acid aminotransferase: GY169_22760.
* L-Homocysteine <=> L-Methionine. 5-Methyltetrahydropteroyltri-L-glutamate + L-Homocysteine <=> Tetrahydropteroyltri-L-glutamate + L-Methionine (R04405, EC 2.1.1.14). Catalysed by 5-methyltetrahydropteroyltriglutamate--homocysteine methyltransferase: GY169_07255, metE (GY169_22425).
* L-Homocysteine <=> L-Methionine. S-Methyl-L-methionine + L-Homocysteine <=> 2 L-Methionine (R11063, EC 2.1.1.10). Catalysed by homocysteine S-methyltransferase: mmuM (GY169_18455).
* D-Glycerate <=> 2-Phospho-D-glycerate. D-Glycerate + ATP <=> 2-Phospho-D-glycerate + ADP (R08572, EC 2.7.1.165). Catalysed by glycerate 2-kinase: garK (GY169_03360), GY169_04955.
* 2-Phospho-D-glycerate <=> Phosphoenolpyruvate. 2-Phospho-D-glycerate <=> Phosphoenolpyruvate + H2O (R00658, EC 4.2.1.11). Catalysed by enolase 1/2/3: eno (GY169_04985).
* 2-Phospho-D-glycerate <=> 3-Phospho-D-glycerate (R01518, EC 5.4.2.11, 5.4.2.12). Catalysed by 2,3-bisphosphoglycerate-dependent phosphoglycerate mutase: gpmA (GY169_16605); 2,3-bisphosphoglycerate-independent phosphoglycerate mutase: gpmM (GY169_01220); 2,3-bisphosphoglycerate-dependent phosphoglycerate mutase: gpmB (GY169_20145).
* Ammonia <=> Carbamoyl phosphate. ATP + Ammonia + HCO3- <=> ADP + Carbamoyl phosphate + H2O (R00150, EC 2.7.2.2). Catalysed by carbamate kinase: arcC (GY169_11535).
* Ammonia <=> L-Glutamine. L-Glutamine + H2O <=> L-Glutamate + Ammonia (R00256, EC 3.5.1.2, 6.3.5.5). Catalysed by glutaminase: glsB (GY169_11410); carbamoyl-phosphate synthase large subunit: carB; carbamoyl-phosphate synthase small subunit: carA.
* L-Proline <=> (S)-1-Pyrroline-5-carboxylate. L-Proline + NAD+ <=> (S)-1-Pyrroline-5-carboxylate + NADH + H+ (R01248, EC 1.5.1.2). Catalysed by pyrroline-5-carboxylate reductase: proC (GY169_18275).
* L-Proline <=> (S)-1-Pyrroline-5-carboxylate. L-Proline + NADP+ <=> (S)-1-Pyrroline-5-carboxylate + NADPH + H+ (R01251, EC 1.5.1.2). Catalysed by pyrroline-5-carboxylate reductase: proC.
* L-Proline <=> (S)-1-Pyrroline-5-carboxylate. L-Proline + Quinone <=> (S)-1-Pyrroline-5-carboxylate + Hydroquinone (R01253, EC 1.5.5.2). Catalysed by RHH-type transcriptional regulator, proline utilization regulon repressor / proline dehydrogenase / delta 1-pyrroline-5-carboxylate dehydrogenase: putA (GY169_14950).
* ATP + Glycerol <=> ADP + sn-Glycerol 3-phosphate (R00847, EC 2.7.1.30). Catalysed by glycerol kinase: glpK (GY169_00925).
* Links Glycerol and Glycerone. Glycerol + NAD+ <=> Glycerone + NADH + H+ (R01034, EC 1.1.1.6). Catalysed by glycerol dehydrogenase: GY169_22895.
* ATP + Glycerone <=> ADP + Glycerone phosphate (R01011, EC 2.7.1.29). Catalysed by glycerone kinase: GY169_20835.
* Phosphatidate <=> CDP-diacylglycerol. CDP-diacylglycerol + H2O <=> CMP + Phosphatidate (R01797, EC 3.6.1.26). Catalysed by CDP-diacylglycerol pyrophosphatase: GY169_00945.
* CDP-diacylglycerol <=> Phosphatidylserine. CDP-diacylglycerol + L-Serine <=> CMP + Phosphatidylserine (R01800, EC 2.7.8.8). Catalysed by CDP-diacylglycerol---serine O-phosphatidyltransferase: pssA (GY169_05705).
* Phosphatidylserine <=> Phosphatidylethanolamine. Phosphatidylserine <=> Phosphatidylethanolamine + CO2 (R02055, EC 4.1.1.65). Catalysed by phosphatidylserine decarboxylase: psd (GY169_21410).
* Phosphatidate <=> CDP-diacylglycerol. CTP + Phosphatidate <=> Diphosphate + CDP-diacylglycerol (R01799, EC 2.7.7.41). Catalysed by phosphatidate cytidylyltransferase: cdsA (GY169_19115).
* Phosphatidate <=> 1-Acyl-sn-glycerol 3-phosphate. Phosphatidate + CoA <=> 1-Acyl-sn-glycerol 3-phosphate + Acyl-CoA (R02241, EC 2.3.1.51). Catalysed by 1-acyl-sn-glycerol-3-phosphate acyltransferase: GY169_03750.
* 1,2-Diacyl-sn-glycerol <=> Phosphatidate. ATP + 1,2-Diacyl-sn-glycerol <=> ADP + Phosphatidate (R02240, EC 2.7.1.107). Catalysed by diacylglycerol kinase (ATP): GY169_21965.
* Phosphatidylcholine <=> (9Z,12Z,15Z)-Octadecatrienoic acid. Phosphatidylcholine + H2O <=> 1-Acyl-sn-glycero-3-phosphocholine + (9Z,12Z,15Z)-Octadecatrienoic acid (R07859, EC 3.1.1.4). Catalysed by phospholipase A1/A2: pldA (GY169_22470).
